Nitrogen cycle - Mycobacterium lepraemurium
KEGG pathway mlp01310
Organism: Mycobacterium lepraemurium (Prokaryotes > Bacteria > Actinomycetota > Mycobacterium)
Genes are placed on KEGG's reference pathway by orthology. The organism may not use every step.
Class: Pathway map

This map is essentially the same as map00910 Nitrogen metabolism, but an emphasis here is how chemical compounds are transformed as a biogeochemical cycle and how different microorganisms are involved in specific transformation processes represented by KEGG module M numbers. They include: nitrogen fixation of converting atmospheric nitrogen to ammonia by diazotrophs, such as Rhizobium and Klebsiella, nitrification or oxidation of ammonia to nitrite and nitrate by denitrifying bacteria, such as Nitrosospira, denitrification or reduction of nitrate ultimately to molecular nitrogen by denitrifying bacteria, such as Pseudomonas, dissimilatory nitrate reduction from nitrate to ammonia by many bacteria including Enterobacteria, and annamox or anaerobic ammonium oxidation for conversion of nitrite and ammonium ion directly to molecular nitrogen by certain Planctomycetota. In the nitrogen cycle, eukaryotes are involved only in the energy-consuming assimilatory nitrate reduction. More details of organism groups responsible for each transformation step can be viewed from Taxonomy mapping.

## Dissimilatory nitrate reduction, nitrate => ammonia (module M00530, partly present)
Step 1: Nitrate => Nitrite. Nitrite + Acceptor + H2O <=> Nitrate + Reduced acceptor (R00798, EC 1.7.99.-). Catalysed by nitrate reductase / nitrite oxidoreductase, alpha subunit: MLM_1234; nitrate reductase / nitrite oxidoreductase, beta subunit: MLM_1235; nitrate reductase gamma subunit: MLM_1237. Alternatively: Nitrate + Hydroquinone <=> Nitrite + Quinone + H2O (R09497, EC 1.7.5.1). Catalysed by nitrate reductase / nitrite oxidoreductase, alpha subunit: MLM_1234; nitrate reductase / nitrite oxidoreductase, beta subunit: MLM_1235; nitrate reductase gamma subunit: MLM_1237.
Step 2: Nitrite => Ammonia. Reaction R00787 or R05712. No gene is listed for this step.
